One subsystem of Lahtvee2016 - Automatically generated model for S. cerevisiae - osmo600_3 (BioModels MODEL1511100017), a genome-scale metabolic model of Saccharomyces cerevisiae: 3 reactions.

1. Acyl-coenzyme A oxidase, EC 1.3.3.6
   octadecanoyl-CoA + O2 → hydrogen peroxide + trans-2-C18-CoA  (cytosol)

2. Acyl-coenzyme A oxidase, EC 1.3.3.6
   palmitoyl-CoA + O2 → hydrogen peroxide + trans-2-C16-CoA  (cytosol)

3. Acyl-coenzyme A oxidase, EC 1.3.3.6
   myristoyl-CoA + O2 → hydrogen peroxide + trans-2-C14-CoA  (cytosol)

Subsystem: Fatty acid degradation